Vitamin B6 metabolism in Citrobacter freundii 4 7 47CFAA
Subsystem of AGORA2 Citrobacter freundii 4 7 47CFAA, a genome-scale metabolic model of Citrobacter freundii 4 7 47CFAA, version 2.01. It holds 15 reactions and 24 genes.

- D-Erythrose 4-phosphate + H2O + NAD+ <=> 4-Phospho-D-erythronate + 2 H+ + NADH in the cytosol. Erythrose 4-phosphate dehydrogenase (EC 1.2.1.72), encoded by 742730.3.3366.peg or 742730.3.3796.peg.
- 4-Phospho-D-erythronate + NAD+ <=> H+ + NADH + 2-Oxo-3-hydroxy-4-phosphobutanoate in the cytosol. Erythronate 4-phosphate (4per) dehydrogenase (EC 1.1.1.290), encoded by 742730.3.182_4.peg or 742730.3.4638_3.peg.
- L-glutamate + 2-Oxo-3-hydroxy-4-phosphobutanoate <=> 2-Oxoglutarate + O-Phospho-4-hydroxy-L-threonine in the cytosol. O-Phospho-4-hydroxy-L-threonine:2-oxoglutarate aminotransferase (EC 2.6.1.52), encoded by 742730.3.3033.peg.
- H2O + O-Phospho-4-hydroxy-L-threonine => 4-Hydroxy-L-threonine + phosphate in the cytosol. 4-Hydroxy-L-threonine synthase (EC 4.2.3.1), encoded by HMPREF9428_RS14195 or WP_003829757.1.
- NAD+ + O-Phospho-4-hydroxy-L-threonine <=> 2-Amino-3-oxo-4-phosphonooxybutyrate + H+ + NADH in the cytosol. NAD-dependent threonine 4-phosphate dehydrogenase (EC 1.1.1.262), encoded by 742730.3.1854_6.peg.
- 2-Amino-3-oxo-4-phosphonooxybutyrate + H+ => 3-Amino-2-oxopropyl phosphate + CO2 in the cytosol. 4-hydroxythreonine-4-phosphate dehydrogenase (EC 1.1.1.262), encoded by HMPREF9428_RS14415.
- 3-Amino-2-oxopropyl phosphate + 1-deoxy-D-xylulose 5-phosphate => 2 H2O + H+ + Pyridoxine 5-phosphate + phosphate in the cytosol. pyridoxine 5-phosphate synthase (EC 2.6.99.2), encoded by 742730.3.4866.peg.
- O2 + Pyridoxine 5-phosphate => Hydrogen peroxide + Pyridoxal 5-phosphate in the cytosol. Pyridoxine 5-Phosphate Oxidase (EC 1.4.3.5), encoded by 742730.3.3566.peg.
- H2O + Pyridoxal 5-phosphate => phosphate + Pyridoxal in the cytosol. Pyridoxal 5-Phosphate Phosphatase (EC 3.1.3.74), encoded by 742730.3.2898_16.peg.
- ATP + Pyridoxal => ADP + H+ + Pyridoxal 5-phosphate in the cytosol. Pyridoxal Kinase (EC 2.7.1.35), encoded by 742730.3.1995_11.peg or 742730.3.3568_11.peg or 742730.3.4713_11.peg.
- NAD+ + Pyridoxine 5-phosphate => H+ + NADH + Pyridoxal 5-phosphate in the cytosol. pyridoxine 5-phosphate oxidase (anaerboic (EC 1.4.3.5), no gene assigned.
- NAD+ + O-Phospho-4-hydroxy-L-threonine <=> 3-Amino-2-oxopropyl phosphate + CO2 + NADH in the cytosol. 4-(phosphonooxy)threonine:NAD oxidoreductase, encoded by HMPREF9428_RS14415.
- ATP + Pyridoxamine => ADP + H+ + Pyridoxamine 5-phosphate in the cytosol. Pyridoxamine Kinase (EC 2.7.1.35), encoded by (HMPREF9428_RS00830 or HMPREF9428_RS06305 or WP_003832785.1 or HMPREF9428_RS13750 or WP_003830096.1) or (HMPREF9428_RS14190 or WP_003829759.1).
- H2O + O2 + Pyridoxamine 5-phosphate => Hydrogen peroxide + Ammonium + Pyridoxal 5-phosphate in the cytosol. Pyridoxamine 5-Phosphate Oxidase (EC 1.4.3.5), encoded by pdxH [WP_003029169.1] or HMPREF9428_RS06315.
- ATP + Pyridoxine => ADP + H+ + Pyridoxine 5-phosphate in the cytosol. Pyridoxine Kinase (EC 2.7.1.35), encoded by (WP_003830096.1 or WP_003832785.1 or HMPREF9428_RS06305 or HMPREF9428_RS13750 or HMPREF9428_RS00830) or (WP_003829759.1 or HMPREF9428_RS14190).

Genes: HMPREF9428_RS14195, WP_003829757.1, HMPREF9428_RS14415, 742730.3.3366.peg, 742730.3.3796.peg, 742730.3.3033.peg, 742730.3.3566.peg, 742730.3.4866.peg, 742730.3.182_4.peg, 742730.3.4638_3.peg, 742730.3.1854_6.peg, pdxH, HMPREF9428_RS06315, HMPREF9428_RS00830, HMPREF9428_RS06305, WP_003832785.1, HMPREF9428_RS13750, WP_003830096.1, HMPREF9428_RS14190, WP_003829759.1, 742730.3.1995_11.peg, 742730.3.3568_11.peg, 742730.3.4713_11.peg, 742730.3.2898_16.peg